One subsystem of Model Exported from COBRA Toolbox (emilpaulitz/PCM), a genome-scale metabolic model of an organism or community that the file does not name: 8 reactions and 17 genes.

- 2-Phosphoglycerate ⇌ H2O, water + Phosphoenolpyruvate in the chloroplast. 2-phospho-D-glycerate hydro-lyase (phosphoenolpyruvate-forming) (EC 4.2.1.11), encoded by lcl_JAAGAX010000001.1_prot_KAF2325500.1_1358.
- H2O, water + CO2, carbon dioxide + Ribulose 1,5-bisphosphate → 2 H+, proton + 2 3-Phosphoglycerate + rubisco carboxylation/oxygenation constraint in the chloroplast. RuBisCO (EC 4.1.1.39), encoded by (rbcL_GeneID:10351912_ribulose and At1g67090) or (rbcL_GeneID:10351912_ribulose and At5g38410) or (rbcL_GeneID:10351912_ribulose and At5g38420) or (rbcL_GeneID:10351912_ribulose and At5g38430). KEGG R00024.
- D-Fructose 6-phosphate + Glyceraldehyde 3-phosphate ⇌ 2 H+, proton + Xylulose 5-phosphate + Erythrose 4-phosphate in the chloroplast. D-Fructose 6-phosphate:D-glyceraldehyde-3-phosphate glycolaldehyde transferase (EC 2.2.1.1), no gene assigned.
- 2 H+, proton + Glyceraldehyde 3-phosphate + Sedoheptulose 7-phosphate ⇌ D-Fructose 6-phosphate + Erythrose 4-phosphate in the chloroplast. sedoheptulose-7-phosphate:D-glyceraldehyde-3-phosphate glyceronetransferase (EC 2.2.1.2), encoded by lcl_JAAGAX010000008.1_prot_KAF2307420.1_286 or lcl_JAAGAX010000016.1_prot_KAF2288378.1_1581.
- Adenosine 5-diphosphate + Phosphoenolpyruvate + H+, proton → Adenosine 5-triphosphate + Pyruvate in the chloroplast. Pyr kinase (EC 2.7.1.40), encoded by (At1g32440 and At3g22960) or (At3g22960 and lcl_JAAGAX010000005.1_prot_KAF2315524.1_2203). KEGG R00200.
- Adenosine 5-triphosphate + Ribulose 5-phosphate → Adenosine 5-diphosphate + H+, proton + Ribulose 1,5-bisphosphate in the chloroplast. Ru5P kinase (EC 2.7.1.19), encoded by GH714_021803 or lcl_JAAGAX010000007.1_prot_KAF2308844.1_162 or lcl_JAAGAX010000007.1_prot_KAF2308848.1_158. KEGG R01523.
- Ribulose 5-phosphate ⇌ Xylulose 5-phosphate in the chloroplast. D-Ribulose-5-phosphate 3-epimerase (EC 5.1.3.1), encoded by GH714_021594 or lcl_JAAGAX010000006.1_prot_KAF2311300.1_881.
- 2-Phosphoglycerate ⇌ 3-Phosphoglycerate in the chloroplast. D-phosphoglycerate 2,3-phosphomutase (EC 5.4.2.11, 5.4.2.12), encoded by lcl_JAAGAX010000010.1_prot_KAF2299641.1_2059.

Genes: lcl_JAAGAX010000001.1_prot_KAF2325500.1_1358, lcl_JAAGAX010000010.1_prot_KAF2299641.1_2059, GH714_021594, lcl_JAAGAX010000006.1_prot_KAF2311300.1_881, lcl_JAAGAX010000008.1_prot_KAF2307420.1_286, lcl_JAAGAX010000016.1_prot_KAF2288378.1_1581, At1g32440, At3g22960, lcl_JAAGAX010000005.1_prot_KAF2315524.1_2203, rbcL_GeneID:10351912_ribulose, At1g67090, At5g38410, At5g38420, At5g38430, GH714_021803, lcl_JAAGAX010000007.1_prot_KAF2308844.1_162, lcl_JAAGAX010000007.1_prot_KAF2308848.1_158

Subsystem: MetaCyc:Rubisco shunt